One subsystem of iJN1463_irrev (pnnl/ChatGEM), a genome-scale metabolic model of Pseudomonas putida KT2440: 25 reactions and 16 genes.
The model file names no subsystems; reactions are grouped by the subsystem or pathway that their identifiers have in BiGG, VMH, KEGG or MetaCyc, so a group may be only a fragment of its pathway.

1. Catechol 2 3 dioxygenase, EC 1.13.11.2
   Catechol + O2 => 2-Hydroxymuconate semialdehyde  (cytosol)
   Genes: pWW0_097
   Rhea 17340, 17339; KEGG R00816; MetaNetX MNXR96456

2. 2 Hydroxymuconate semialdehyde, EC 1.2.1.85
   2-Hydroxymuconate semialdehyde + H2O + Nicotinamide adenine dinucleotide => 2-Hydroxymuconate + 3 H+ + Nicotinamide adenine dinucleotide - reduced  (cytosol)
   Genes: pWW0_096
   Rhea 34222, 34220; KEGG R02762; MetaNetX MNXR126712

3. 2 hydroxymuconic semi aldehyde, EC 3.7.1.9
   2-Hydroxymuconate semialdehyde + H2O => Formate + 2 H+ + 2-Oxopent-4-enoate  (cytosol)
   Genes: pWW0_095
   Rhea 14549, 14552; MetaNetX MNXR125782

4. Toluene monooxygenase  pWW0, EC 1.14.13.-
   H+ + M-Xylene + Nicotinamide adenine dinucleotide - reduced + O2 => 3-methylbenzyl alcohol + H2O + Nicotinamide adenine dinucleotide  (cytosol)
   Genes: pWW0_129 and pWW0_130
   KEGG R05443; MetaNetX MNXR101768

5. Benzyl alcohol dehydrogenase, EC 1.1.1.90, 1.1.1.21
   3-methylbenzyl alcohol + Nicotinamide adenine dinucleotide => 3-Methylbenzaldehyde + H+ + Nicotinamide adenine dinucleotide - reduced  (cytosol)
   Genes: pWW0_128
   KEGG R05347; MetaNetX MNXR94914

6. Benzaldehyde dehydrogenase, EC 1.2.1.3, 1.2.1.28, 1.2.1.7
   3-Methylbenzaldehyde + H2O + Nicotinamide adenine dinucleotide => 2 H+ + M-toluate + Nicotinamide adenine dinucleotide - reduced  (cytosol)
   Genes: pWW0_131
   MetaNetX MNXR94915

7. Benzoate 1 2 dioxygenase, EC 1.14.12.10, 1.14.12.-
   H+ + M-toluate + Nicotinamide adenine dinucleotide - reduced + O2 => 1,2-Dihydroxy-3-methylcyclohexa-3,5-dienecarboxylate + Nicotinamide adenine dinucleotide  (cytosol)
   Genes: pWW0_102 and pWW0_101 and pWW0_100
   KEGG R05665; MetaNetX MNXR101758

8. 1 2 dihydrodihydroxybenzoate dehydrogenase, EC 1.3.1.-
   1,2-Dihydroxy-3-methylcyclohexa-3,5-dienecarboxylate + Nicotinamide adenine dinucleotide => 3-Methylcatechol + CO2 + Nicotinamide adenine dinucleotide - reduced  (cytosol)
   Genes: pWW0_099
   KEGG R05309; MetaNetX MNXR97354

9. Catechol 2 3 dioxygenase  m xylene, EC 1.13.11.-, 1.13.11.39, 1.13.11.2
   3-Methylcatechol + O2 => 2-Hydroxy-6-keto-2,4-heptadienoate + H+  (cytosol)
   Genes: pWW0_097
   KEGG R04089; MetaNetX MNXR94919

10. 2 hydroxymuconic semi aldehyde  m xylene, EC 3.7.1.-
   2-Hydroxy-6-keto-2,4-heptadienoate + H2O => Acetate + H+ + 2-Oxopent-4-enoate  (cytosol)
   Genes: pWW0_095
   MetaNetX MNXR138521

11. Toluene monooxygenase  pWW0, EC 1.14.13.-
   H+ + Nicotinamide adenine dinucleotide - reduced + O2 + P-methyltoluene => 4-methylbenzyl alcohol + H2O + Nicotinamide adenine dinucleotide  (cytosol)
   Genes: pWW0_129 and pWW0_130
   KEGG R05288; MetaNetX MNXR103354

12. Benzyl alcohol dehydrogenase, EC 1.1.1.90, 1.1.1.21
   4-methylbenzyl alcohol + Nicotinamide adenine dinucleotide => P-methylbenzaldehyde + H+ + Nicotinamide adenine dinucleotide - reduced  (cytosol)
   Genes: pWW0_128
   KEGG R05282; MetaNetX MNXR95030

13. Benzaldehyde dehydrogenase, EC 1.2.1.3, 1.2.1.28, 1.2.1.7
   P-methylbenzaldehyde + H2O + Nicotinamide adenine dinucleotide => 2 H+ + Nicotinamide adenine dinucleotide - reduced + P-toluate  (cytosol)
   Genes: pWW0_131
   MetaNetX MNXR95031

14. Benzoate 1 2 dioxygenase, EC 1.14.12.10, 1.14.12.-
   H+ + Nicotinamide adenine dinucleotide - reduced + O2 + P-toluate => Cis-1,2-Dihydroxy-4-methylcyclohexa-3,5-diene-1-carboxylate + Nicotinamide adenine dinucleotide  (cytosol)
   Genes: pWW0_102 and pWW0_101 and pWW0_100
   KEGG R05290; MetaNetX MNXR103333

15. 1 2 dihydrodihydroxybenzoate dehydrogenase, EC 1.3.1.67
   Cis-1,2-Dihydroxy-4-methylcyclohexa-3,5-diene-1-carboxylate + Nicotinamide adenine dinucleotide => 4-Methylcatechol + CO2 + Nicotinamide adenine dinucleotide - reduced  (cytosol)
   Genes: pWW0_099
   Rhea 24230, 24231; KEGG R05292; MetaNetX MNXR97355

16. Catechol 2 3 dioxygenase, EC 1.13.11.2
   4-Methylcatechol + O2 => H+ + 2-Hydroxy-5-methyl-cis,cis-muconic semialdehyde  (cytosol)
   Genes: pWW0_097
   KEGG R05295; MetaNetX MNXR95032

17. 2 Hydroxymuconate semialdehyde, EC 1.2.1.32, 1.2.1.85
   H2O + 2-Hydroxy-5-methyl-cis,cis-muconic semialdehyde + Nicotinamide adenine dinucleotide => 2 H+ + 2-Hydroxy-5-methyl-cis,cis-muconate + Nicotinamide adenine dinucleotide - reduced  (cytosol)
   Genes: pWW0_096
   KEGG R05353; MetaNetX MNXR100670

18. 2 hydroxymuconic semi aldehyde  p xylene, EC 3.7.1.9
   H2O + 2-Hydroxy-5-methyl-cis,cis-muconic semialdehyde => 2-Hydroxy-cis-hex-2,4-dienoate + Formate + H+  (cytosol)
   Genes: pWW0_095
   KEGG R05865; MetaNetX MNXR138520

19. 2 oxopent 4 enoate hydratase p xylene, EC 4.2.1.80, 4.2.1.132
   2-Hydroxy-cis-hex-2,4-dienoate + H2O => 4-Hydroxy-2-oxohexanoic acid  (cytosol)
   Genes: pWW0_094
   KEGG R05864; MetaNetX MNXR138673

20. 4-hydroxy-2-oxopentanoate aldolase(p-xylene), EC 4.1.3.39, 4.1.3.43, 4.1.2.n4
   4-Hydroxy-2-oxohexanoic acid => Propanal + Pyruvate  (cytosol)
   Genes: pWW0_092
   KEGG R05298; MetaNetX MNXR100680

21. Toluene monooxygenase  pWW0, EC 1.14.13, 1.14.13.
   H+ + Nicotinamide adenine dinucleotide - reduced + O2 + Toluene => Benzyl alcohol + H2O + Nicotinamide adenine dinucleotide  (cytosol)
   Genes: pWW0_129 and pWW0_130
   MetaNetX MNXR105230

22. 4 oxalocrotonate decarboxylase p xylene, EC 4.1.1.77
   2-oxo-5-methyl-cis-muconate + H+ => 2-Hydroxy-cis-hex-2,4-dienoate + CO2  (cytosol)
   Genes: pWW0_091
   KEGG R05374; MetaNetX MNXR137953

23. 4 oxalocrotonate decarboxylase
   H+ + 4-oxalocrotonate => CO2 + 2-Oxopent-4-enoate  (cytosol)
   Genes: pWW0_091
   MetaNetX MNXR126192

24. 4 oxalocrotonate tautomerase (rev), EC 5.3.2.6
   4-oxalocrotonate => 2-Hydroxymuconate  (cytosol)
   Genes: pWW0_090 or PP_2504

25. 4 oxalocrotonate tautomerase  pXylene (rev), EC 5.3.2.6
   2-oxo-5-methyl-cis-muconate => 2-Hydroxy-5-methyl-cis,cis-muconate  (cytosol)
   Genes: pWW0_090 or PP_2504

Genes: pWW0_097, pWW0_099, pWW0_096, pWW0_095, pWW0_092, pWW0_102, pWW0_101, pWW0_100, pWW0_129, pWW0_130, pWW0_094, pWW0_091, pWW0_128, pWW0_131, pWW0_090, PP_2504

Subsystem: Aromatic Compounds Degradation, Toluene Pathway